1226753.6 (emmamglass/ProbioticsAndWomensHealth): Thiamine metabolism
Organism: Mycolicibacterium mucogenicum DSM 44124
8 reactions and 11 genes.
The model file names no subsystems; reactions are grouped by the subsystem or pathway that their identifiers have in BiGG, VMH, KEGG or MetaCyc, so a group may be only a fragment of its pathway.
The model names genes by KEGG entries, such as pdt:Prede_1751. These are probably homologs, not this organism's own genes.

1. Hydroxymethylpyrimidine Kinase (Phosphorylating) (rxn28046_c), EC 2.7.1.49
   Toxopyrimidine + ATP <=> ADP + H+ + 4-Amino-5-phosphomethyl-2-methylpyrimidine  (cytosol)
   Genes: pdt:Prede_1751 or msm:MSMEG_0825

2. Hydroxymethylpyrimidine Phosphokinase (rxn28109_c), EC 2.7.4.7
   4-Amino-5-phosphomethyl-2-methylpyrimidine + ATP <=> 4-Amino-2-methyl-5-diphosphomethylpyrimidine + ADP  (cytosol)
   Genes: pdt:Prede_1751 or msm:MSMEG_0825

3. Tmp-Ppase (rxn29006_c), EC 2.5.1.3
   4-Methyl-5--2-phosphoethyl-thiazole + H+ + 4-Amino-2-methyl-5-diphosphomethylpyrimidine <=> PPi + Thiamine phosphate  (cytosol)
   Genes: mphl:MPHLCCUG_04637

4. Rxnqt-4191.D (rxn33098_c), EC 3.1.3.-, 3.1.3.100, 3.1.3.2
   Thiamine phosphate + H2O => Thiamin + Phosphate + H+  (cytosol)
   Genes: llm:llmg_1854 or psuu:Psuf_007680 or mrh:MycrhN_0380

5. ATP:thiamin-phosphate phosphotransferase (rxn38718_c), EC 2.7.4.16
   ATP + Thiamine phosphate => ADP + TPP  (cytosol)
   Genes: pft:JBW_03004 or mgro:FZ046_15840

6. Thiamin Diphosphate Phosphohydrolase (rxn31790_c), EC 3.6.1.15
   H2O + TPP <=> Phosphate + H+ + Thiamine phosphate  (cytosol)
   Genes: psuu:Psuf_007680 or mrh:MycrhN_0380

7. glycine oxidase (rxn07295_c), EC 1.4.3.19
   Glycine => Iminoglycine + 2 H+  (cytosol)
   Genes: salu:DC74_2590 or mhas:MHAS_04728

8. 1-Deoxy-D-Xylulose-5-Phosphate Synthase (rxn27845_c), EC 2.2.1.7
   Pyruvate + H+ + Glyceraldehyde3-phosphate => CO2 + 1-deoxy-D-xylulose5-phosphate  (cytosol)
   Genes: mgro:FZ046_17230

Genes: pdt:Prede_1751, msm:MSMEG_0825, salu:DC74_2590, mhas:MHAS_04728, mgro:FZ046_17230, llm:llmg_1854, psuu:Psuf_007680, mrh:MycrhN_0380, pft:JBW_03004, mgro:FZ046_15840, mphl:MPHLCCUG_04637